Fatty acid biosynthesis in Lacticaseibacillus paracasei
Subsystem of Lactobacillus paracasei strain DPC2071 (Tjmoutinho/Lactobacillus), a genome-scale metabolic model of Lacticaseibacillus paracasei. It holds 12 reactions and 5 genes.
The model file names no subsystems; reactions are grouped by the subsystem or pathway that their identifiers have in BiGG, VMH, KEGG or MetaCyc, so a group may be only a fragment of its pathway.

- CoA + H+ + hexadecanoyl-acp <-> Palmitoyl-CoA + ACP in the cytosol. [Acyl-carrier-protein] acetyltransferase, encoded by 1597__SBML_DOTrSBML_DOT__peg_._2204.
- H+ + Malonyl-CoA + ACP <-> CoA + Malonyl-acyl-carrierprotein- in the cytosol. Malonyl-CoA:[acyl-carrier-protein] S-malonyltransferase (EC 2.3.1.39, 2.3.1.85, 2.3.1.86), encoded by 1597__SBML_DOTrSBML_DOT__peg_._2204.
- Butyryl-ACP + Malonyl-acyl-carrierprotein- -> CO2 + 3-Oxohexanoyl-[acp] + ACP in the cytosol. butyryl-[acyl-carrier protein]:malonyl-[acyl-carrier-protein] C-acyltransferase (decarboxylating) (EC 2.3.1.179, 2.3.1.180, 2.3.1.41), encoded by 1597__SBML_DOTrSBML_DOT__peg_._2202 and 1597__SBML_DOTrSBML_DOT__peg_._2207.
- Acetyl-CoA + ACP <-> CoA + Acetyl-ACP in the cytosol. acetyl-CoA:[acyl-carrier-protein] S-acetyltransferase (EC 2.3.1.179, 2.3.1.180, 2.3.1.38), encoded by 1597__SBML_DOTrSBML_DOT__peg_._2202 and 1597__SBML_DOTrSBML_DOT__peg_._2207.
- Malonyl-acyl-carrierprotein- + Acetyl-ACP -> CO2 + Acetoacetyl-ACP + ACP in the cytosol. Acyl-[acyl-carrier-protein]:malonyl-[acyl-carrier-protein] C-acyltransferase (decarboxylating) (EC 2.3.1.179, 2.3.1.180, 2.3.1.41), encoded by 1597__SBML_DOTrSBML_DOT__peg_._2202 and 1597__SBML_DOTrSBML_DOT__peg_._2207.
- H+ + Hexanoyl-ACP + Malonyl-acyl-carrierprotein- -> CO2 + 3-oxooctanoyl-acp + ACP in the cytosol. hexanoyl-[acyl-carrier protein]:malonyl-[acyl-carrier-protein] C-acyltransferase (decarboxylating) (EC 2.3.1.179, 2.3.1.180, 2.3.1.41), encoded by 1597__SBML_DOTrSBML_DOT__peg_._2202 and 1597__SBML_DOTrSBML_DOT__peg_._2207.
- Decanoyl-ACP + Malonyl-acyl-carrierprotein- -> CO2 + 3-oxododecanoyl-acp + ACP in the cytosol. Decanoyl-[acyl-carrier protein]:malonyl-[acyl-carrier-protein] C-acyltransferase (decarboxylating) (EC 2.3.1.179, 2.3.1.180, 2.3.1.41), encoded by 1597__SBML_DOTrSBML_DOT__peg_._2202 and 1597__SBML_DOTrSBML_DOT__peg_._2207.
- Dodecanoyl-ACP + Malonyl-acyl-carrierprotein- -> CO2 + 3-oxotetradecanoyl-acp + ACP in the cytosol. dodecanoyl-[acyl-carrier-protein]:malonyl-[acyl-carrier-protein] C-acyltransferase (decarboxylating) (EC 2.3.1.179, 2.3.1.180, 2.3.1.41), encoded by 1597__SBML_DOTrSBML_DOT__peg_._2202 and 1597__SBML_DOTrSBML_DOT__peg_._2207.
- Myristoyl-ACP + Malonyl-acyl-carrierprotein- -> CO2 + 3-oxohexadecanoyl-acp + ACP in the cytosol. Tetradecanoyl-[acyl-carrier protein]:malonyl-[acyl-carrier-protein] C-acyltransferase (decarboxylating) (EC 2.3.1.179, 2.3.1.180, 2.3.1.41), encoded by 1597__SBML_DOTrSBML_DOT__peg_._2202 and 1597__SBML_DOTrSBML_DOT__peg_._2207.
- Octanoyl-ACP + Malonyl-acyl-carrierprotein- -> CO2 + 3-oxodecanoyl-acp + ACP in the cytosol. Octanoyl-[acyl-carrier protein]:malonyl-[acyl-carrier-protein] C-acyltransferase (decarboxylating) (EC 2.3.1.179, 2.3.1.180, 2.3.1.41), encoded by 1597__SBML_DOTrSBML_DOT__peg_._2202 and 1597__SBML_DOTrSBML_DOT__peg_._2207.
- ATP + CoA + Palmitate -> PPi + AMP + H+ + Palmitoyl-CoA in the cytosol. Palmitate:CoA ligase (AMP-forming) (EC 6.2.1.3), encoded by 1597__SBML_DOTrSBML_DOT__peg_._2544.
- ATP + Acetyl-CoA + H2CO3 <-> ADP + Phosphate + H+ + Malonyl-CoA in the cytosol. Acetyl-CoA:carbon-dioxide ligase (ADP-forming) (EC 6.4.1.2), encoded by 1597__SBML_DOTrSBML_DOT__peg_._1919.